One subsystem of simpleRev_recon3 (sysbiolux/ISB705MetabolicNetworkModeling), a genome-scale metabolic model of Homo sapiens: 2652 reactions and 291 genes (part 6 of 21).

572. Transport of Histidine by Y+Lat1 Or Y+Lat2 with Symporter of H
   Proton [extracellular space] + L-Arginine [cytosol] + L-Histidine [extracellular space] => Proton [cytosol] + L-Arginine [extracellular space] + L-Histidine [cytosol]
   Genes: (SLC3A2 and SLC7A6) or (SLC7A7 and SLC3A2)
   Evidence: PMID 11546643, 18195088
   Note: y+LAT1 and y+LAT2 transporters requires CD98 for sequesterization to the plasma membrane. Acts as an amino acid exchanger, with influx of neutral aminoa acids and efflux of cationic amino acid, requires Na+ for optimal activity. Can also operate with H+ in absence of Na+ (PMID: 11546643).

573. Arginine Transport by B0At3
   Sodium [extracellular space] + L-Arginine [extracellular space] + Chloride [extracellular space] => Sodium [cytosol] + L-Arginine [cytosol] + Chloride [cytosol]
   Genes: SLC6A18 and CLTRN

574. Transport of Leucine by Y+Lat1 Or Y+Lat2 with Symporter of H
   Proton [extracellular space] + L-Arginine [cytosol] + L-Leucine [extracellular space] => Proton [cytosol] + L-Arginine [extracellular space] + L-Leucine [cytosol]
   Genes: (SLC3A2 and SLC7A6) or (SLC7A7 and SLC3A2)
   Evidence: PMID 11546643, 18195088
   Note: y+LAT1 and y+LAT2 transporters requires CD98 for sequesterization to the plasma membrane. Acts as an amino acid exchanger, with influx of neutral aminoa acids and efflux of cationic amino acid, requires Na+ for optimal activity. Can also operate with H+ in absence of Na+ (PMID: 11546643).

575. L-Arginine Transport via Diffusion
   L-Arginine [extracellular space] <=> L-Arginine [cytosol]
   Genes: SLC7A1 or SLC7A2 or SLC7A3
   Evidence: PMID 21749716
   Note: taken from RBC model

576. Transport of Methionine by Y+Lat1 Or Y+Lat2 with Symporter of H
   Proton [extracellular space] + L-Arginine [cytosol] + L-Methionine [extracellular space] => Proton [cytosol] + L-Arginine [extracellular space] + L-Methionine [cytosol]
   Genes: (SLC3A2 and SLC7A6) or (SLC7A7 and SLC3A2)
   Evidence: PMID 11546643, 18195088
   Note: y+LAT1 and y+LAT2 transporters requires CD98 for sequesterization to the plasma membrane. Acts as an amino acid exchanger, with influx of neutral aminoa acids and efflux of cationic amino acid, requires Na+ for optimal activity. Can also operate with H+ in absence of Na+ (PMID: 11546643).

577. Y+Lat2 Utilized Transport
   Ornithine [cytosol] + L-Arginine [extracellular space] <=> L-Arginine [cytosol] + Ornithine [extracellular space]
   Genes: SLC7A6
   Evidence: PMID 14770309, 14770310

578. Transport of Phenylalanine by Y+Lat1 Or Y+Lat2 with Symport of H
   Proton [extracellular space] + L-Arginine [cytosol] + L-Phenylalanine [extracellular space] => Proton [cytosol] + L-Arginine [extracellular space] + L-Phenylalanine [cytosol]
   Genes: (SLC3A2 and SLC7A6) or (SLC7A7 and SLC3A2)
   Evidence: PMID 11546643, 18195088
   Note: y+LAT1 and y+LAT2 transporters requires CD98 for sequesterization to the plasma membrane. Acts as an amino acid exchanger, with influx of neutral aminoa acids and efflux of cationic amino acid, requires Na+ for optimal activity. Can also operate with H+ in absence of Na+ (PMID: 11546643).

579. Putrescine Export via Putrescine/Arginine Exchanger, EC 3.6.3.44
   L-Arginine [extracellular space] + Putrescine [cytosol] => L-Arginine [cytosol] + Putrescine [extracellular space]
   Genes: SLC3A2 and SLC7A7
   Note: diamine/arginine exporter in colon cells (demonstrated for putrescine, probable mechanism = putrescine/arginine antiport)

580. Diffusion of Putriscine into the Endothelial Cells
   Putrescine [extracellular space] <=> Putrescine [cytosol]
   Evidence: PMID 9505881, 11564949
   Note: putriscine uptake by the cells via passive diffusion, reported to be more rapid at the basolateral side.

581. Transport by Y+Lat-2 into Extracellular Space
   L-Arginine [extracellular space] + N(1)-Acetylspermidine [cytosol] => L-Arginine [cytosol] + N(1)-Acetylspermidine [extracellular space]
   Genes: SLC7A6 and SLC3A2
   Evidence: PMID 18660501
   Note: Transport by DAX, which is a heterodimer composed of SLC3A2 and a y+ LAT light chain

582. Transport of L-Phenylalanine  via Diffusion
   L-Phenylalanine [extracellular space] <=> L-Phenylalanine [cytosol]
   Genes: SLC16A10 or SLC43A2 or SLC43A1
   Evidence: PMID 11827462, 14624363, 15659399

583. Amino Acid-Polyamine-Organocation (Apc) Tcdb:2.A.3.8.1
   Glycine [extracellular space] + L-Phenylalanine [cytosol] <=> Glycine [cytosol] + L-Phenylalanine [extracellular space]
   Genes: SLC7A5
   Evidence: PMID 14770309, 14770310

584. D-Alanine/Glycine Reversible Antiport
   D-Alanine [extracellular space] + Glycine [cytosol] <=> D-Alanine [cytosol] + Glycine [extracellular space]
   Genes: SLC7A10 and SLC3A2
   Evidence: PMID 10734121, 10863037, 14770310

585. L-Alanine/Glutamine Reversible Antiport
   D-Alanine [extracellular space] + L-Glutamine [cytosol] <=> D-Alanine [cytosol] + L-Glutamine [extracellular space]
   Genes: SLC7A10 and SLC3A2
   Evidence: PMID 10734121, 10863037, 14770310

586. D-Alanine Transport via Proton Symport
   Proton [extracellular space] + D-Alanine [extracellular space] <=> Proton [cytosol] + D-Alanine [cytosol]
   Genes: SLC36A1
   Evidence: PMID 11390972, 11959859

587. Secretion of D-Alanine
   D-Alanine [cytosol] => D-Alanine [extracellular space]
   Note: no specific transporter for exit of D-alanine could be found, so diffusion mechanism is assumed.

588. L-Cysteine/L-Glutamine Reversible Exchanger
   L-Cysteine [extracellular space] + L-Glutamine [cytosol] <=> L-Cysteine [cytosol] + L-Glutamine [extracellular space]
   Genes: (SLC3A2 and SLC7A10) or (SLC7A5 and SLC3A2)
   Evidence: PMID 10734121, 10863037, 14770310

589. L-Cysteine/L-Asparagine Na-Dependent Exchange (Asn-L In)
   Sodium [extracellular space] + L-Asparagine [extracellular space] + L-Cysteine [cytosol] => Sodium [cytosol] + L-Asparagine [cytosol] + L-Cysteine [extracellular space]
   Genes: SLC1A5
   Evidence: PMID 14530974
   Note: SAB  see Kanai and Hediger 2004 (2003), PMID 14530974

590. Asparagine Transport (Na, H Coupled)
   Proton [cytosol] + 2 Sodium [extracellular space] + L-Asparagine [extracellular space] <=> Proton [extracellular space] + 2 Sodium [cytosol] + L-Asparagine [cytosol]
   Genes: SLC38A5 or SLC38A3
   Evidence: PMID 10823827, 12845534
   Note: SAB based om PMID 10823827

591. L-Cysteine/L-Asparagine Na-Dependent Exchange (Cys-L In)
   Sodium [extracellular space] + L-Asparagine [cytosol] + L-Cysteine [extracellular space] => Sodium [cytosol] + L-Asparagine [extracellular space] + L-Cysteine [cytosol]
   Genes: SLC1A5
   Evidence: PMID 14530974
   Note: SAB  see Kanai and Hediger 2004 (2003), PMID 14530974

592. L-Glutamine/L-Asparagine Na-Dependent Exchange (Asn-L In)
   Sodium [extracellular space] + L-Asparagine [extracellular space] + L-Glutamine [cytosol] => Sodium [cytosol] + L-Asparagine [cytosol] + L-Glutamine [extracellular space]
   Genes: SLC1A5
   Evidence: PMID 14530974
   Note: SAB  see Kanai and Hediger 2004 (2003), PMID 14530974

593. L-Glutamine/L-Asparagine Na-Dependent Exchange (Gln-L In)
   Sodium [extracellular space] + L-Asparagine [cytosol] + L-Glutamine [extracellular space] => Sodium [cytosol] + L-Asparagine [extracellular space] + L-Glutamine [cytosol]
   Genes: SLC1A5
   Evidence: PMID 14530974
   Note: SAB  see Kanai and Hediger 2004 (2003), PMID 14530974

594. L-Serine/L-Asparagine Na-Dependent Exchange (Asn-L In)
   Sodium [extracellular space] + L-Asparagine [extracellular space] + L-Serine [cytosol] => Sodium [cytosol] + L-Asparagine [cytosol] + L-Serine [extracellular space]
   Genes: SLC1A5
   Evidence: PMID 14530974
   Note: SAB  see Kanai and Hediger 2004 (2003), PMID 14530974

595. L-Serine/L-Asparagine Na-Dependent Exchange (Ser-L In)
   Sodium [extracellular space] + L-Asparagine [cytosol] + L-Serine [extracellular space] => Sodium [cytosol] + L-Asparagine [extracellular space] + L-Serine [cytosol]
   Genes: SLC1A5
   Evidence: PMID 14530974
   Note: SAB  see Kanai and Hediger 2004 (2003), PMID 14530974

596. L-Asparagine Transport in via Sodium Symport
   Sodium [extracellular space] + L-Asparagine [extracellular space] => Sodium [cytosol] + L-Asparagine [cytosol]
   Genes: SLC38A1 or SLC6A14 or SLC38A2 or SLC38A4 or (SLC6A19 and CLTRN) or (SLC6A19 and ACE2)
   Evidence: PMID 10747860, 10891391, 10930503, 11325958, 11342143, 11414754

597. L-Threonine/L-Asparagine Na-Dependent Exchange (Thr-L In)
   Sodium [extracellular space] + L-Asparagine [cytosol] + L-Threonine [extracellular space] => Sodium [cytosol] + L-Asparagine [extracellular space] + L-Threonine [cytosol]
   Genes: SLC1A5
   Evidence: PMID 14530974
   Note: SAB  see Kanai and Hediger 2004 (2003), PMID 14530974

598. L-Threonine/L-Asparagine Na-Dependent Exchange (Asn-L In)
   Sodium [extracellular space] + L-Asparagine [extracellular space] + L-Threonine [cytosol] => Sodium [cytosol] + L-Asparagine [cytosol] + L-Threonine [extracellular space]
   Genes: SLC1A5
   Evidence: PMID 14530974
   Note: SAB  see Kanai and Hediger 2004 (2003), PMID 14530974

599. Amino Acid-Polyamine-Organocation (Apc) Tcdb:2.A.3.8.1
   L-Asparagine [cytosol] + Glycine [extracellular space] <=> L-Asparagine [extracellular space] + Glycine [cytosol]
   Genes: SLC7A5
   Evidence: PMID 14770309, 14770310

600. Amino Acid-Polyamine-Organocation (Apc) Tcdb:2.A.3.8.1
   L-Asparagine [cytosol] + L-Glutamine [extracellular space] <=> L-Asparagine [extracellular space] + L-Glutamine [cytosol]
   Genes: SLC7A5
   Evidence: PMID 14770309, 14770310

601. Amino Acid-Polyamine-Organocation (Apc) Tcdb:2.A.3.8.1
   L-Asparagine [cytosol] + L-Serine [extracellular space] <=> L-Asparagine [extracellular space] + L-Serine [cytosol]
   Genes: SLC7A5
   Evidence: PMID 14770309, 14770310

602. Amino Acid-Polyamine-Organocation (Apc) Tcdb:2.A.3.8.1
   L-Asparagine [cytosol] + L-Methionine [extracellular space] <=> L-Asparagine [extracellular space] + L-Methionine [cytosol]
   Genes: SLC7A5
   Evidence: PMID 14770309, 14770310

603. Amino Acid-Polyamine-Organocation (Apc) Tcdb:2.A.3.8.1
   L-Asparagine [cytosol] + L-Tryptophan [extracellular space] <=> L-Asparagine [extracellular space] + L-Tryptophan [cytosol]
   Genes: SLC7A5
   Evidence: PMID 14770309, 14770310

604. Amino Acid-Polyamine-Organocation (Apc) Tcdb:2.A.3.8.1
   L-Asparagine [cytosol] + L-Phenylalanine [extracellular space] <=> L-Asparagine [extracellular space] + L-Phenylalanine [cytosol]
   Genes: SLC7A5
   Evidence: PMID 14770309, 14770310

605. Amino Acid-Polyamine-Organocation (Apc) Tcdb:2.A.3.8.1
   L-Asparagine [cytosol] + L-Tyrosine [extracellular space] <=> L-Asparagine [extracellular space] + L-Tyrosine [cytosol]
   Genes: SLC7A5
   Evidence: PMID 14770309, 14770310

606. Amino Acid-Polyamine-Organocation (Apc) Tcdb:2.A.3.8.1
   L-Asparagine [cytosol] + L-Cysteine [extracellular space] <=> L-Asparagine [extracellular space] + L-Cysteine [cytosol]
   Genes: SLC7A5
   Evidence: PMID 14770309, 14770310

607. Amino Acid-Polyamine-Organocation (Apc) Tcdb:2.A.3.8.1
   L-Asparagine [cytosol] + L-Leucine [extracellular space] <=> L-Asparagine [extracellular space] + L-Leucine [cytosol]
   Genes: SLC7A5
   Evidence: PMID 14770309, 14770310

608. Amino Acid-Polyamine-Organocation (Apc) Tcdb:2.A.3.8.1
   L-Asparagine [cytosol] + L-Proline [extracellular space] <=> L-Asparagine [extracellular space] + L-Proline [cytosol]
   Genes: SLC7A5
   Evidence: PMID 14770309, 14770310

609. Amino Acid-Polyamine-Organocation (Apc) Tcdb:2.A.3.8.1
   L-Asparagine [extracellular space] + L-Valine [cytosol] <=> L-Asparagine [cytosol] + L-Valine [extracellular space]
   Genes: SLC7A5
   Evidence: PMID 14770309, 14770310

610. Amino Acid-Polyamine-Organocation (Apc) Tcdb:2.A.3.8.1
   L-Asparagine [extracellular space] + L-Threonine [cytosol] <=> L-Asparagine [cytosol] + L-Threonine [extracellular space]
   Genes: SLC7A5
   Evidence: PMID 14770309, 14770310

611. Amino Acid-Polyamine-Organocation (Apc) Tcdb:2.A.3.8.1
   L-Asparagine [extracellular space] + L-Homoserine [cytosol] <=> L-Asparagine [cytosol] + L-Homoserine [extracellular space]
   Genes: SLC7A5
   Evidence: PMID 14770309, 14770310

612. Amino Acid-Polyamine-Organocation (Apc) Tcdb:2.A.3.8.1
   L-Asparagine [extracellular space] + L-Isoleucine [cytosol] <=> L-Asparagine [cytosol] + L-Isoleucine [extracellular space]
   Genes: SLC7A5
   Evidence: PMID 14770309, 14770310

613. Y+Lat2 Utilized Transport
   Sodium [extracellular space] + L-Asparagine [cytosol] + Glycine [extracellular space] => Sodium [cytosol] + L-Asparagine [extracellular space] + Glycine [cytosol]
   Genes: SLC7A6
   Evidence: PMID 14770309, 14770310

614. Y+Lat2 Utilized Transport
   Sodium [extracellular space] + L-Asparagine [extracellular space] + Glycine [cytosol] => Sodium [cytosol] + L-Asparagine [cytosol] + Glycine [extracellular space]
   Genes: SLC7A6
   Evidence: PMID 14770309, 14770310

615. Y+Lat2 Utilized Transport
   Sodium [extracellular space] + L-Asparagine [cytosol] + L-Methionine [extracellular space] => Sodium [cytosol] + L-Asparagine [extracellular space] + L-Methionine [cytosol]
   Genes: SLC7A6
   Evidence: PMID 14770309, 14770310

616. Y+Lat2 Utilized Transport
   Sodium [extracellular space] + L-Asparagine [extracellular space] + L-Methionine [cytosol] => Sodium [cytosol] + L-Asparagine [cytosol] + L-Methionine [extracellular space]
   Genes: SLC7A6
   Evidence: PMID 14770309, 14770310

617. Y+Lat2 Utilized Transport
   Sodium [extracellular space] + L-Asparagine [cytosol] + L-Tryptophan [extracellular space] => Sodium [cytosol] + L-Asparagine [extracellular space] + L-Tryptophan [cytosol]
   Genes: SLC7A6
   Evidence: PMID 14770309, 14770310

618. Y+Lat2 Utilized Transport
   Sodium [extracellular space] + L-Asparagine [extracellular space] + L-Tryptophan [cytosol] => Sodium [cytosol] + L-Asparagine [cytosol] + L-Tryptophan [extracellular space]
   Genes: SLC7A6
   Evidence: PMID 14770309, 14770310

619. Y+Lat2 Utilized Transport
   Sodium [extracellular space] + L-Asparagine [cytosol] + L-Phenylalanine [extracellular space] => Sodium [cytosol] + L-Asparagine [extracellular space] + L-Phenylalanine [cytosol]
   Genes: SLC7A6
   Evidence: PMID 14770309, 14770310

620. Y+Lat2 Utilized Transport
   Sodium [extracellular space] + L-Asparagine [extracellular space] + L-Phenylalanine [cytosol] => Sodium [cytosol] + L-Asparagine [cytosol] + L-Phenylalanine [extracellular space]
   Genes: SLC7A6
   Evidence: PMID 14770309, 14770310

621. Y+Lat2 Utilized Transport
   Sodium [extracellular space] + L-Asparagine [cytosol] + L-Tyrosine [extracellular space] => Sodium [cytosol] + L-Asparagine [extracellular space] + L-Tyrosine [cytosol]
   Genes: SLC7A6
   Evidence: PMID 14770309, 14770310

622. Y+Lat2 Utilized Transport
   Sodium [extracellular space] + L-Asparagine [extracellular space] + L-Tyrosine [cytosol] => Sodium [cytosol] + L-Asparagine [cytosol] + L-Tyrosine [extracellular space]
   Genes: SLC7A6
   Evidence: PMID 14770309, 14770310

623. Y+Lat2 Utilized Transport
   Sodium [extracellular space] + L-Asparagine [cytosol] + L-Leucine [extracellular space] => Sodium [cytosol] + L-Asparagine [extracellular space] + L-Leucine [cytosol]
   Genes: SLC7A6
   Evidence: PMID 14770309, 14770310

624. Y+Lat2 Utilized Transport
   Sodium [extracellular space] + L-Asparagine [extracellular space] + L-Leucine [cytosol] => Sodium [cytosol] + L-Asparagine [cytosol] + L-Leucine [extracellular space]
   Genes: SLC7A6
   Evidence: PMID 14770309, 14770310

625. Y+Lat2 Utilized Transport
   Sodium [extracellular space] + L-Asparagine [cytosol] + L-Proline [extracellular space] => Sodium [cytosol] + L-Asparagine [extracellular space] + L-Proline [cytosol]
   Genes: SLC7A6
   Evidence: PMID 14770309, 14770310

626. Y+Lat2 Utilized Transport
   Sodium [extracellular space] + L-Asparagine [extracellular space] + L-Proline [cytosol] => Sodium [cytosol] + L-Asparagine [cytosol] + L-Proline [extracellular space]
   Genes: SLC7A6
   Evidence: PMID 14770309, 14770310

627. Y+Lat2 Utilized Transport
   Sodium [extracellular space] + L-Asparagine [cytosol] + L-Valine [extracellular space] => Sodium [cytosol] + L-Asparagine [extracellular space] + L-Valine [cytosol]
   Genes: SLC7A6
   Evidence: PMID 14770309, 14770310

628. Y+Lat2 Utilized Transport
   Sodium [extracellular space] + L-Asparagine [extracellular space] + L-Valine [cytosol] => Sodium [cytosol] + L-Asparagine [cytosol] + L-Valine [extracellular space]
   Genes: SLC7A6
   Evidence: PMID 14770309, 14770310

629. Y+Lat2 Utilized Transport
   Sodium [extracellular space] + L-Asparagine [cytosol] + L-Homoserine [extracellular space] => Sodium [cytosol] + L-Asparagine [extracellular space] + L-Homoserine [cytosol]
   Genes: SLC7A6
   Evidence: PMID 14770309, 14770310

630. Y+Lat2 Utilized Transport
   Sodium [extracellular space] + L-Asparagine [extracellular space] + L-Homoserine [cytosol] => Sodium [cytosol] + L-Asparagine [cytosol] + L-Homoserine [extracellular space]
   Genes: SLC7A6
   Evidence: PMID 14770309, 14770310

631. Y+Lat2 Utilized Transport
   Sodium [extracellular space] + L-Asparagine [cytosol] + L-Isoleucine [extracellular space] => Sodium [cytosol] + L-Asparagine [extracellular space] + L-Isoleucine [cytosol]
   Genes: SLC7A6
   Evidence: PMID 14770309, 14770310

632. Y+Lat2 Utilized Transport
   Sodium [extracellular space] + L-Asparagine [extracellular space] + L-Isoleucine [cytosol] => Sodium [cytosol] + L-Asparagine [cytosol] + L-Isoleucine [extracellular space]
   Genes: SLC7A6
   Evidence: PMID 14770309, 14770310

633. Amino Acid-Polyamine-Organocation (Apc) Tcdb:2.A.3.8.15
   L-Asparagine [cytosol] + L-Lysine [extracellular space] => L-Asparagine [extracellular space] + L-Lysine [cytosol]
   Genes: SLC7A9
   Evidence: PMID 14770309, 14770310

634. Y+Lat2 Utilized Transport
   Sodium [extracellular space] + L-Asparagine [extracellular space] + L-Lysine [cytosol] => Sodium [cytosol] + L-Asparagine [cytosol] + L-Lysine [extracellular space]
   Genes: SLC7A6
   Evidence: PMID 14770309, 14770310

635. Amino Acid-Polyamine-Organocation (Apc) Tcdb:2.A.3.8.15
   L-Asparagine [cytosol] + Ornithine [extracellular space] => Ornithine [cytosol] + L-Asparagine [extracellular space]
   Genes: SLC7A9
   Evidence: PMID 14770309, 14770310

636. Y+Lat2 Utilized Transport
   Sodium [extracellular space] + Ornithine [cytosol] + L-Asparagine [extracellular space] => Sodium [cytosol] + L-Asparagine [cytosol] + Ornithine [extracellular space]
   Genes: SLC7A6
   Evidence: PMID 14770309, 14770310

637. Amino Acid-Polyamine-Organocation (Apc) Tcdb:2.A.3.8.15
   L-Asparagine [cytosol] + L-Histidine [extracellular space] => L-Asparagine [extracellular space] + L-Histidine [cytosol]
   Genes: SLC7A9
   Evidence: PMID 14770309, 14770310

638. Y+Lat2 Utilized Transport
   Sodium [extracellular space] + L-Asparagine [extracellular space] + L-Histidine [cytosol] => Sodium [cytosol] + L-Asparagine [cytosol] + L-Histidine [extracellular space]
   Genes: SLC7A6
   Evidence: PMID 14770309, 14770310

639. Amino Acid-Polyamine-Organocation (Apc) Tcdb:2.A.3.8.15
   L-Asparagine [cytosol] + L-Citrulline [extracellular space] => L-Asparagine [extracellular space] + L-Citrulline [cytosol]
   Genes: SLC7A9
   Evidence: PMID 14770309, 14770310

640. Y+Lat2 Utilized Transport
   Sodium [extracellular space] + L-Asparagine [extracellular space] + L-Citrulline [cytosol] => Sodium [cytosol] + L-Asparagine [cytosol] + L-Citrulline [extracellular space]
   Genes: SLC7A6
   Evidence: PMID 14770309, 14770310

641. Major Facilitator (Mfs) Tcdb:2.A.1.44.1
   L-Asparagine [extracellular space] <=> L-Asparagine [cytosol]
   Genes: SLC43A1
   Evidence: PMID 10049700, 10574970, 11389679, 11557028, 11564694, 12824232, 12930836, 14574404, 16288981, 911815

642. Y+Lat2 Utilized Transport
   L-Citrulline [cytosol] + L-Histidine [extracellular space] <=> L-Histidine [cytosol] + L-Citrulline [extracellular space]
   Genes: SLC7A6
   Evidence: PMID 14770309, 14770310

643. Amino Acid-Polyamine-Organocation (Apc) Tcdb:2.A.3.8.15
   Glycine [cytosol] + L-Citrulline [extracellular space] => Glycine [extracellular space] + L-Citrulline [cytosol]
   Genes: SLC7A9
   Evidence: PMID 14770309, 14770310

644. Y+Lat2 Utilized Transport
   Sodium [extracellular space] + Glycine [extracellular space] + L-Citrulline [cytosol] => Sodium [cytosol] + Glycine [cytosol] + L-Citrulline [extracellular space]
   Genes: SLC7A6
   Evidence: PMID 14770309, 14770310

645. Amino Acid-Polyamine-Organocation (Apc) Tcdb:2.A.3.8.15
   L-Glutamine [cytosol] + L-Citrulline [extracellular space] => L-Glutamine [extracellular space] + L-Citrulline [cytosol]
   Genes: SLC7A9
   Evidence: PMID 14770309, 14770310

646. Y+Lat2 Utilized Transport
   Sodium [extracellular space] + L-Glutamine [extracellular space] + L-Citrulline [cytosol] => Sodium [cytosol] + L-Glutamine [cytosol] + L-Citrulline [extracellular space]
   Genes: SLC7A6
   Evidence: PMID 14770309, 14770310

647. Amino Acid-Polyamine-Organocation (Apc) Tcdb:2.A.3.8.15
   L-Serine [cytosol] + L-Citrulline [extracellular space] => L-Serine [extracellular space] + L-Citrulline [cytosol]
   Genes: SLC7A9
   Evidence: PMID 14770309, 14770310

648. Y+Lat2 Utilized Transport
   Sodium [extracellular space] + L-Serine [extracellular space] + L-Citrulline [cytosol] => Sodium [cytosol] + L-Serine [cytosol] + L-Citrulline [extracellular space]
   Genes: SLC7A6
   Evidence: PMID 14770309, 14770310

649. Amino Acid-Polyamine-Organocation (Apc) Tcdb:2.A.3.8.15
   L-Methionine [cytosol] + L-Citrulline [extracellular space] => L-Citrulline [cytosol] + L-Methionine [extracellular space]
   Genes: SLC7A9
   Evidence: PMID 14770309, 14770310

650. Y+Lat2 Utilized Transport
   Sodium [extracellular space] + L-Citrulline [cytosol] + L-Methionine [extracellular space] => Sodium [cytosol] + L-Methionine [cytosol] + L-Citrulline [extracellular space]
   Genes: SLC7A6
   Evidence: PMID 14770309, 14770310

651. Amino Acid-Polyamine-Organocation (Apc) Tcdb:2.A.3.8.15
   L-Tryptophan [cytosol] + L-Citrulline [extracellular space] => L-Citrulline [cytosol] + L-Tryptophan [extracellular space]
   Genes: SLC7A9
   Evidence: PMID 14770309, 14770310

652. Y+Lat2 Utilized Transport
   Sodium [extracellular space] + L-Citrulline [cytosol] + L-Tryptophan [extracellular space] => Sodium [cytosol] + L-Tryptophan [cytosol] + L-Citrulline [extracellular space]
   Genes: SLC7A6
   Evidence: PMID 14770309, 14770310

653. Amino Acid-Polyamine-Organocation (Apc) Tcdb:2.A.3.8.15
   L-Phenylalanine [cytosol] + L-Citrulline [extracellular space] => L-Citrulline [cytosol] + L-Phenylalanine [extracellular space]
   Genes: SLC7A9
   Evidence: PMID 14770309, 14770310

654. Y+Lat2 Utilized Transport
   Sodium [extracellular space] + L-Citrulline [cytosol] + L-Phenylalanine [extracellular space] => Sodium [cytosol] + L-Phenylalanine [cytosol] + L-Citrulline [extracellular space]
   Genes: SLC7A6
   Evidence: PMID 14770309, 14770310

655. Amino Acid-Polyamine-Organocation (Apc) Tcdb:2.A.3.8.15
   L-Tyrosine [cytosol] + L-Citrulline [extracellular space] => L-Citrulline [cytosol] + L-Tyrosine [extracellular space]
   Genes: SLC7A9
   Evidence: PMID 14770309, 14770310

656. Y+Lat2 Utilized Transport
   Sodium [extracellular space] + L-Citrulline [cytosol] + L-Tyrosine [extracellular space] => Sodium [cytosol] + L-Tyrosine [cytosol] + L-Citrulline [extracellular space]
   Genes: SLC7A6
   Evidence: PMID 14770309, 14770310

657. Amino Acid-Polyamine-Organocation (Apc) Tcdb:2.A.3.8.15
   L-Cysteine [cytosol] + L-Citrulline [extracellular space] => L-Cysteine [extracellular space] + L-Citrulline [cytosol]
   Genes: SLC7A9
   Evidence: PMID 14770309, 14770310

658. Y+Lat2 Utilized Transport
   Sodium [extracellular space] + L-Cysteine [extracellular space] + L-Citrulline [cytosol] => Sodium [cytosol] + L-Cysteine [cytosol] + L-Citrulline [extracellular space]
   Genes: SLC7A6
   Evidence: PMID 14770309, 14770310

659. Amino Acid-Polyamine-Organocation (Apc) Tcdb:2.A.3.8.15
   L-Leucine [cytosol] + L-Citrulline [extracellular space] => L-Citrulline [cytosol] + L-Leucine [extracellular space]
   Genes: SLC7A9
   Evidence: PMID 14770309, 14770310

660. Y+Lat2 Utilized Transport
   Sodium [extracellular space] + L-Citrulline [cytosol] + L-Leucine [extracellular space] => Sodium [cytosol] + L-Leucine [cytosol] + L-Citrulline [extracellular space]
   Genes: SLC7A6
   Evidence: PMID 14770309, 14770310

661. Amino Acid-Polyamine-Organocation (Apc) Tcdb:2.A.3.8.15
   L-Proline [cytosol] + L-Citrulline [extracellular space] => L-Citrulline [cytosol] + L-Proline [extracellular space]
   Genes: SLC7A9
   Evidence: PMID 14770309, 14770310

662. Y+Lat2 Utilized Transport
   Sodium [extracellular space] + L-Citrulline [cytosol] + L-Proline [extracellular space] => Sodium [cytosol] + L-Proline [cytosol] + L-Citrulline [extracellular space]
   Genes: SLC7A6
   Evidence: PMID 14770309, 14770310

663. Amino Acid-Polyamine-Organocation (Apc) Tcdb:2.A.3.8.15
   L-Valine [cytosol] + L-Citrulline [extracellular space] => L-Citrulline [cytosol] + L-Valine [extracellular space]
   Genes: SLC7A9
   Evidence: PMID 14770309, 14770310

664. Y+Lat2 Utilized Transport
   Sodium [extracellular space] + L-Citrulline [cytosol] + L-Valine [extracellular space] => Sodium [cytosol] + L-Valine [cytosol] + L-Citrulline [extracellular space]
   Genes: SLC7A6
   Evidence: PMID 14770309, 14770310

665. Amino Acid-Polyamine-Organocation (Apc) Tcdb:2.A.3.8.15
   L-Threonine [cytosol] + L-Citrulline [extracellular space] => L-Threonine [extracellular space] + L-Citrulline [cytosol]
   Genes: SLC7A9
   Evidence: PMID 14770309, 14770310

666. Y+Lat2 Utilized Transport
   Sodium [extracellular space] + L-Threonine [extracellular space] + L-Citrulline [cytosol] => Sodium [cytosol] + L-Threonine [cytosol] + L-Citrulline [extracellular space]
   Genes: SLC7A6
   Evidence: PMID 14770309, 14770310

667. Amino Acid-Polyamine-Organocation (Apc) Tcdb:2.A.3.8.15
   L-Homoserine [cytosol] + L-Citrulline [extracellular space] => L-Citrulline [cytosol] + L-Homoserine [extracellular space]
   Genes: SLC7A9
   Evidence: PMID 14770309, 14770310

668. Y+Lat2 Utilized Transport
   Sodium [extracellular space] + L-Citrulline [cytosol] + L-Homoserine [extracellular space] => Sodium [cytosol] + L-Homoserine [cytosol] + L-Citrulline [extracellular space]
   Genes: SLC7A6
   Evidence: PMID 14770309, 14770310

669. Amino Acid-Polyamine-Organocation (Apc) Tcdb:2.A.3.8.15
   L-Isoleucine [cytosol] + L-Citrulline [extracellular space] => L-Citrulline [cytosol] + L-Isoleucine [extracellular space]
   Genes: SLC7A9
   Evidence: PMID 14770309, 14770310

670. Y+Lat2 Utilized Transport
   Sodium [extracellular space] + L-Citrulline [cytosol] + L-Isoleucine [extracellular space] => Sodium [cytosol] + L-Isoleucine [cytosol] + L-Citrulline [extracellular space]
   Genes: SLC7A6
   Evidence: PMID 14770309, 14770310

671. Transport of L-Isoleucine  via Diffusion
   L-Isoleucine [extracellular space] <=> L-Isoleucine [cytosol]
   Genes: SLC43A1 or SLC43A2
   Evidence: PMID 12930836, 14624363, 15659399

672. Amino Acid-Polyamine-Organocation (Apc) Tcdb:2.A.3.8.1
   Glycine [extracellular space] + L-Isoleucine [cytosol] <=> Glycine [cytosol] + L-Isoleucine [extracellular space]
   Genes: SLC7A5
   Evidence: PMID 14770309, 14770310

673. L-Cysteine/Glycine Reversible Exchanger
   L-Cysteine [cytosol] + Glycine [extracellular space] <=> L-Cysteine [extracellular space] + Glycine [cytosol]
   Genes: (SLC3A2 and SLC7A8) or (SLC3A2 and SLC7A8) or (SLC7A10 and SLC3A2)
   Evidence: PMID 10734121, 10863037, 14770310
   Note: Merged CYSGLYexR and CYSGLYex - (May 2011) IT

674. L-Cysteine/L-Glutamine Na-Dependent Exchange (Cys-L In)
   Sodium [extracellular space] + L-Cysteine [extracellular space] + L-Glutamine [cytosol] => Sodium [cytosol] + L-Cysteine [cytosol] + L-Glutamine [extracellular space]
   Genes: SLC1A5
   Evidence: PMID 14530974
   Note: SAB  see Kanai and Hediger 2004 (2003), PMID 14530974

675. Transport of L-Cysteine  via Diffusion
   L-Cysteine [extracellular space] <=> L-Cysteine [cytosol]
   Genes: SLC43A2
   Evidence: PMID 14624363, 15659399

676. L-Cysteine/L-Glutamine Na-Dependent Exchange (Gln-L In)
   Sodium [extracellular space] + L-Cysteine [cytosol] + L-Glutamine [extracellular space] => Sodium [cytosol] + L-Cysteine [extracellular space] + L-Glutamine [cytosol]
   Genes: SLC1A5
   Evidence: PMID 14530974
   Note: SAB  see Kanai and Hediger 2004 (2003), PMID 14530974

677. L-Serine/L-Cysteine Na-Dependent Exchange (Cys-L In)
   Sodium [extracellular space] + L-Cysteine [extracellular space] + L-Serine [cytosol] => Sodium [cytosol] + L-Cysteine [cytosol] + L-Serine [extracellular space]
   Genes: SLC1A4 or SLC1A5
   Evidence: PMID 14530974
   Note: SAB  see Kanai and Hediger 2004 (2003), PMID 14530974

678. L-Serine/L-Cysteine Na-Dependent Exchange (Ser-L In)
   Sodium [extracellular space] + L-Cysteine [cytosol] + L-Serine [extracellular space] => Sodium [cytosol] + L-Cysteine [extracellular space] + L-Serine [cytosol]
   Genes: SLC1A4 or SLC1A5
   Evidence: PMID 14530974
   Note: SAB  see Kanai and Hediger 2004 (2003), PMID 14530974

679. Transport of L-Cysteine   via Sodium Symport, Reversible
   Sodium [extracellular space] + L-Cysteine [extracellular space] => Sodium [cytosol] + L-Cysteine [cytosol]
   Genes: SLC6A14 or SLC38A2 or (SLC6A19 and CLTRN) or (SLC6A19 and ACE2)
   Evidence: PMID 11133652, 12719981

680. L-Cysteine/L-Threonine Na-Dependent Exchange (Thr-L In)
   Sodium [extracellular space] + L-Cysteine [cytosol] + L-Threonine [extracellular space] => Sodium [cytosol] + L-Cysteine [extracellular space] + L-Threonine [cytosol]
   Genes: SLC1A4 or SLC1A5
   Evidence: PMID 14530974
   Note: SAB  see Kanai and Hediger 2004 (2003), PMID 14530974

681. L-Cysteine/L-Threonine Na-Dependent Exchange (Cys-L In)
   Sodium [extracellular space] + L-Cysteine [extracellular space] + L-Threonine [cytosol] => Sodium [cytosol] + L-Cysteine [cytosol] + L-Threonine [extracellular space]
   Genes: SLC1A4 or SLC1A5
   Evidence: PMID 14530974
   Note: SAB  see Kanai and Hediger 2004 (2003), PMID 14530974

682. Amino Acid-Polyamine-Organocation (Apc) Tcdb:2.A.3.8.1
   L-Cysteine [cytosol] + L-Serine [extracellular space] <=> L-Cysteine [extracellular space] + L-Serine [cytosol]
   Genes: SLC7A5
   Evidence: PMID 14770309, 14770310

683. Amino Acid-Polyamine-Organocation (Apc) Tcdb:2.A.3.8.1
   L-Cysteine [cytosol] + L-Methionine [extracellular space] <=> L-Cysteine [extracellular space] + L-Methionine [cytosol]
   Genes: SLC7A5
   Evidence: PMID 14770309, 14770310

684. Amino Acid-Polyamine-Organocation (Apc) Tcdb:2.A.3.8.1
   L-Cysteine [cytosol] + L-Tryptophan [extracellular space] <=> L-Cysteine [extracellular space] + L-Tryptophan [cytosol]
   Genes: SLC7A5
   Evidence: PMID 14770309, 14770310

685. Amino Acid-Polyamine-Organocation (Apc) Tcdb:2.A.3.8.1
   L-Cysteine [cytosol] + L-Phenylalanine [extracellular space] <=> L-Cysteine [extracellular space] + L-Phenylalanine [cytosol]
   Genes: SLC7A5
   Evidence: PMID 14770309, 14770310

686. Amino Acid-Polyamine-Organocation (Apc) Tcdb:2.A.3.8.1
   L-Cysteine [cytosol] + L-Tyrosine [extracellular space] <=> L-Cysteine [extracellular space] + L-Tyrosine [cytosol]
   Genes: SLC7A5
   Evidence: PMID 14770309, 14770310

687. Amino Acid-Polyamine-Organocation (Apc) Tcdb:2.A.3.8.1
   L-Cysteine [extracellular space] + L-Leucine [cytosol] <=> L-Cysteine [cytosol] + L-Leucine [extracellular space]
   Genes: SLC7A5
   Evidence: PMID 14770309, 14770310

688. Amino Acid-Polyamine-Organocation (Apc) Tcdb:2.A.3.8.1
   L-Cysteine [extracellular space] + L-Proline [cytosol] <=> L-Cysteine [cytosol] + L-Proline [extracellular space]
   Genes: SLC7A5
   Evidence: PMID 14770309, 14770310

689. Amino Acid-Polyamine-Organocation (Apc) Tcdb:2.A.3.8.1
   L-Cysteine [extracellular space] + L-Valine [cytosol] <=> L-Cysteine [cytosol] + L-Valine [extracellular space]
   Genes: SLC7A5
   Evidence: PMID 14770309, 14770310

690. Amino Acid-Polyamine-Organocation (Apc) Tcdb:2.A.3.8.1
   L-Cysteine [extracellular space] + L-Threonine [cytosol] <=> L-Cysteine [cytosol] + L-Threonine [extracellular space]
   Genes: SLC7A5
   Evidence: PMID 14770309, 14770310

691. Amino Acid-Polyamine-Organocation (Apc) Tcdb:2.A.3.8.1
   L-Cysteine [extracellular space] + L-Homoserine [cytosol] <=> L-Cysteine [cytosol] + L-Homoserine [extracellular space]
   Genes: SLC7A5
   Evidence: PMID 14770309, 14770310

692. Amino Acid-Polyamine-Organocation (Apc) Tcdb:2.A.3.8.1
   L-Cysteine [extracellular space] + L-Isoleucine [cytosol] <=> L-Cysteine [cytosol] + L-Isoleucine [extracellular space]
   Genes: SLC7A5
   Evidence: PMID 14770309, 14770310

693. Y+Lat2 Utilized Transport
   Sodium [extracellular space] + L-Cysteine [cytosol] + Glycine [extracellular space] => Sodium [cytosol] + L-Cysteine [extracellular space] + Glycine [cytosol]
   Genes: SLC7A6
   Evidence: PMID 14770309, 14770310

694. Y+Lat2 Utilized Transport
   Sodium [extracellular space] + L-Cysteine [extracellular space] + Glycine [cytosol] => Sodium [cytosol] + L-Cysteine [cytosol] + Glycine [extracellular space]
   Genes: SLC7A6
   Evidence: PMID 14770309, 14770310

695. Y+Lat2 Utilized Transport
   Sodium [extracellular space] + L-Cysteine [cytosol] + L-Methionine [extracellular space] => Sodium [cytosol] + L-Cysteine [extracellular space] + L-Methionine [cytosol]
   Genes: SLC7A6
   Evidence: PMID 14770309, 14770310

696. Y+Lat2 Utilized Transport
   Sodium [extracellular space] + L-Cysteine [extracellular space] + L-Methionine [cytosol] => Sodium [cytosol] + L-Cysteine [cytosol] + L-Methionine [extracellular space]
   Genes: SLC7A6
   Evidence: PMID 14770309, 14770310

697. Y+Lat2 Utilized Transport
   Sodium [extracellular space] + L-Cysteine [cytosol] + L-Tryptophan [extracellular space] => Sodium [cytosol] + L-Cysteine [extracellular space] + L-Tryptophan [cytosol]
   Genes: SLC7A6
   Evidence: PMID 14770309, 14770310

698. Y+Lat2 Utilized Transport
   Sodium [extracellular space] + L-Cysteine [extracellular space] + L-Tryptophan [cytosol] => Sodium [cytosol] + L-Cysteine [cytosol] + L-Tryptophan [extracellular space]
   Genes: SLC7A6
   Evidence: PMID 14770309, 14770310

699. Y+Lat2 Utilized Transport
   Sodium [extracellular space] + L-Cysteine [cytosol] + L-Phenylalanine [extracellular space] => Sodium [cytosol] + L-Cysteine [extracellular space] + L-Phenylalanine [cytosol]
   Genes: SLC7A6
   Evidence: PMID 14770309, 14770310

700. Y+Lat2 Utilized Transport
   Sodium [extracellular space] + L-Cysteine [extracellular space] + L-Phenylalanine [cytosol] => Sodium [cytosol] + L-Cysteine [cytosol] + L-Phenylalanine [extracellular space]
   Genes: SLC7A6
   Evidence: PMID 14770309, 14770310

701. Y+Lat2 Utilized Transport
   Sodium [extracellular space] + L-Cysteine [cytosol] + L-Tyrosine [extracellular space] => Sodium [cytosol] + L-Cysteine [extracellular space] + L-Tyrosine [cytosol]
   Genes: SLC7A6
   Evidence: PMID 14770309, 14770310

702. Y+Lat2 Utilized Transport
   Sodium [extracellular space] + L-Cysteine [extracellular space] + L-Tyrosine [cytosol] => Sodium [cytosol] + L-Cysteine [cytosol] + L-Tyrosine [extracellular space]
   Genes: SLC7A6
   Evidence: PMID 14770309, 14770310

703. Y+Lat2 Utilized Transport
   Sodium [extracellular space] + L-Cysteine [cytosol] + L-Leucine [extracellular space] => Sodium [cytosol] + L-Cysteine [extracellular space] + L-Leucine [cytosol]
   Genes: SLC7A6
   Evidence: PMID 14770309, 14770310

704. Y+Lat2 Utilized Transport
   Sodium [extracellular space] + L-Cysteine [extracellular space] + L-Leucine [cytosol] => Sodium [cytosol] + L-Cysteine [cytosol] + L-Leucine [extracellular space]
   Genes: SLC7A6
   Evidence: PMID 14770309, 14770310

705. Y+Lat2 Utilized Transport
   Sodium [extracellular space] + L-Cysteine [cytosol] + L-Proline [extracellular space] => Sodium [cytosol] + L-Cysteine [extracellular space] + L-Proline [cytosol]
   Genes: SLC7A6
   Evidence: PMID 14770309, 14770310

706. Y+Lat2 Utilized Transport
   Sodium [extracellular space] + L-Cysteine [extracellular space] + L-Proline [cytosol] => Sodium [cytosol] + L-Cysteine [cytosol] + L-Proline [extracellular space]
   Genes: SLC7A6
   Evidence: PMID 14770309, 14770310

707. Y+Lat2 Utilized Transport
   Sodium [extracellular space] + L-Cysteine [cytosol] + L-Valine [extracellular space] => Sodium [cytosol] + L-Cysteine [extracellular space] + L-Valine [cytosol]
   Genes: SLC7A6
   Evidence: PMID 14770309, 14770310

708. Y+Lat2 Utilized Transport
   Sodium [extracellular space] + L-Cysteine [extracellular space] + L-Valine [cytosol] => Sodium [cytosol] + L-Cysteine [cytosol] + L-Valine [extracellular space]
   Genes: SLC7A6
   Evidence: PMID 14770309, 14770310

709. Y+Lat2 Utilized Transport
   Sodium [extracellular space] + L-Cysteine [cytosol] + L-Homoserine [extracellular space] => Sodium [cytosol] + L-Cysteine [extracellular space] + L-Homoserine [cytosol]
   Genes: SLC7A6
   Evidence: PMID 14770309, 14770310

710. Y+Lat2 Utilized Transport
   Sodium [extracellular space] + L-Cysteine [extracellular space] + L-Homoserine [cytosol] => Sodium [cytosol] + L-Cysteine [cytosol] + L-Homoserine [extracellular space]
   Genes: SLC7A6
   Evidence: PMID 14770309, 14770310

711. Y+Lat2 Utilized Transport
   Sodium [extracellular space] + L-Cysteine [cytosol] + L-Isoleucine [extracellular space] => Sodium [cytosol] + L-Cysteine [extracellular space] + L-Isoleucine [cytosol]
   Genes: SLC7A6
   Evidence: PMID 14770309, 14770310

Subsystem: Transport, extracellular